Longilinea_sp (FreilichLab/Supplementary_methanogenesis): Fatty acid biosynthesis
Organism: an organism or community that the file does not name
10 reactions and 2 genes.
The model file names no subsystems; reactions are grouped by the subsystem or pathway that their identifiers have in BiGG, VMH, KEGG or MetaCyc, so a group may be only a fragment of its pathway.

- H+ + Decanoyl-ACP + Malonyl-acyl-carrierprotein- -> 3-oxododecanoyl-acp + ACP + CO2 in the cytosol_0. Decanoyl acyl carrier protein malonyl acyl carrier protein C acyltransferase decarboxylating (EC 2.3.1.179, 2.3.1.180, 2.3.1.41), encoded by fig_6666666_929602_peg_2673.
- ACP + Acetyl-CoA <-> CoA + Acetyl-ACP in the cytosol_0. acetyl-CoA:[acyl-carrier-protein] S-acetyltransferase (EC 2.3.1.179, 2.3.1.180, 2.3.1.38), encoded by fig_6666666_929602_peg_2673.
- H+ + Malonyl-acyl-carrierprotein- + Acetyl-ACP <-> Acetoacetyl-ACP + ACP + CO2 in the cytosol_0. Acyl acyl carrier protein malonyl acyl carrier protein C acyltransferase decarboxylating (EC 2.3.1.179, 2.3.1.180, 2.3.1.41), encoded by fig_6666666_929602_peg_2673.
- Dodecanoyl-ACP + H+ + Malonyl-acyl-carrierprotein- -> 3-oxotetradecanoyl-acp + ACP + CO2 in the cytosol_0. dodecanoyl acyl carrier protein malonyl acyl carrier protein C acyltransferase decarboxylating (EC 2.3.1.179, 2.3.1.180, 2.3.1.41), encoded by fig_6666666_929602_peg_2673.
- H+ + 3-oxotetradecanoyl-acp + NADPH -> NADP + HMA in the cytosol_0. 3R 3 Hydroxytetradecanoyl acyl carrier protein NADP plus oxidoreductase (EC 1.1.1.100, 2.3.1.85, 2.3.1.86), no gene assigned.
- H+ + Octanoyl-ACP + Malonyl-acyl-carrierprotein- -> ACP + 3-oxodecanoyl-acp + CO2 in the cytosol_0. Octanoyl acyl carrier protein malonyl acyl carrier protein C acyltransferase decarboxylating (EC 2.3.1.179, 2.3.1.180, 2.3.1.41), encoded by fig_6666666_929602_peg_2673.
- H+ + Malonyl-acyl-carrierprotein- + Hexanoyl-ACP -> 3-oxooctanoyl-acp + ACP + CO2 in the cytosol_0. hexanoyl acyl carrier protein malonyl acyl carrier protein C acyltransferase decarboxylating (EC 2.3.1.179, 2.3.1.180, 2.3.1.41), encoded by fig_6666666_929602_peg_2673.
- H+ + Palmitate + CoA + ATP -> Palmitoyl-CoA + PPi + AMP in the cytosol_0. Palmitate:CoA ligase (AMP-forming) (EC 6.2.1.3), encoded by fig_6666666_929602_peg_1995.
- H+ + Butyryl-ACP + Malonyl-acyl-carrierprotein- -> ACP + 3-Oxohexanoyl-[acp] + CO2 in the cytosol_0. butyryl acyl carrier protein malonyl acyl carrier protein C acyltransferase decarboxylating (EC 2.3.1.179, 2.3.1.180, 2.3.1.41), encoded by fig_6666666_929602_peg_2673.
- H+ + Myristoyl-ACP + Malonyl-acyl-carrierprotein- -> ACP + 3-oxohexadecanoyl-acp + CO2 in the cytosol_0. Tetradecanoyl acyl carrier protein malonyl acyl carrier protein C acyltransferase decarboxylating (EC 2.3.1.179, 2.3.1.180, 2.3.1.41), encoded by fig_6666666_929602_peg_2673.